One subsystem of lane122s000600_bin.1.s (franciscozorrilla/soil_auxo), a genome-scale metabolic model of an organism or community that the file does not name: 5 reactions and 3 genes.
The model file names no subsystems; reactions are grouped by the subsystem or pathway that their identifiers have in BiGG, VMH, KEGG or MetaCyc, so a group may be only a fragment of its pathway.

- CMP + H2O + H+ → Ammonium + UMP in the cytosol. CMP deaminase (EC 3.5.4.12), encoded by NODE_1_length_662519_cov_5_597737_522. MetaNetX MNXR96803.
- 5-Methylcytosine + H2O + H+ → Ammonium + Thymine in the cytosol. 5-Methylcytosine aminohydrolase (EC 3.5.4.1), encoded by NODE_11_length_116273_cov_5_672648_53. Rhea 30759, 30760; KEGG R01411; MetaNetX MNXR101425.
- NADP+ → 3',5'-cyclic adenosine monophosphate-2'-phosphate + NMN in the cytosol. Nicotinamide adenine dinucleotide phosphate cyclase, encoded by NODE_10_length_214145_cov_5_728166_57. MetaNetX MNXR101889.
- 3',5'-cyclic adenosine monophosphate-2'-phosphate + H2O → CAMP + H+ + Phosphate in the cytosol. 3',5'-cyclic adenylate-2'-phosphate 2'-phosphatase, no gene assigned. MetaNetX MNXR96447.
- Phosphate + Xanthosine ⇌ Alpha-D-Ribose 1-phosphate + Xanthine in the cytosol. Purine-nucleoside phosphorylase (Xanthosine), no gene assigned.

Genes: NODE_1_length_662519_cov_5_597737_522, NODE_11_length_116273_cov_5_672648_53, NODE_10_length_214145_cov_5_728166_57

Subsystem: Nucleotide Metabolism